One subsystem of AGORA2 Acinetobacter baumannii OIFC189, a genome-scale metabolic model of Acinetobacter baumannii OIFC189, version 2.01: 16 reactions and 14 genes.

1. Deoxyribokinase, EC 2.7.1.15
   ATP + 2-deoxy-D-ribose → 2-deoxy-D-ribose 5-phosphate(2-) + ADP + H+  (cytosol)
   Genes: ACIN5189_RS09995

2. Sedoheptulose 1,7-bisphosphate D-glyceraldehyde-3-phosphate-lyase, EC 4.1.2.13
   Sedoheptulose 1,7-bisphosphate ⇌ Dihydroxyacetone phosphate + D-Erythrose 4-phosphate  (cytosol)
   Genes: ACIN5189_RS07815

3. Transaldolase, EC 2.2.1.2
   Glyceraldehyde 3-phosphate + Sedoheptulose 7-phosphate ⇌ D-Erythrose 4-phosphate + D-Fructose 6-phosphate  (cytosol)
   Genes: 903894.3.2201_41.peg

4. Transketolase, EC 2.2.1.1
   D-Erythrose 4-phosphate + D-xylulose 5-phosphate(2-) ⇌ D-Fructose 6-phosphate + Glyceraldehyde 3-phosphate  (cytosol)
   Genes: 903894.3.3670_44.peg or 903894.3.3671_43.peg or 903894.3.604_42.peg

5. 2-dehydro-3-deoxy-D-gluconate-6-phosphate, EC 4.1.2.14
   2-Dehydro-3-deoxy-D-gluconate 6-phosphate ⇌ Glyceraldehyde 3-phosphate + Pyruvate  (cytosol)
   Genes: 903894.3.3236_1.peg

6. Transketolase, EC 2.2.1.1
   alpha-D-Ribose 5-phosphate + D-xylulose 5-phosphate(2-) ⇌ Glyceraldehyde 3-phosphate + Sedoheptulose 7-phosphate  (cytosol)
   Genes: 903894.3.3670_44.peg or 903894.3.3671_43.peg or 903894.3.604_42.peg

7. Glucose dehydrogenase (ubiquinone-8 as acceptor), periplasmatic
   D-glucose [periplasm] + H2O [periplasm] + Ubiquinone-8 [cytosol] → D-gluconate [periplasm] + H+ [periplasm] + Ubiquinol-8 [cytosol]

8. gluconokinase, EC 2.7.1.12
   ATP + D-gluconate → 6-Phospho-D-gluconate + ADP + H+  (cytosol)
   Genes: ACIN5189_RS20565

9. 6-phosphogluconate dehydratase, EC 4.2.1.12
   6-Phospho-D-gluconate → 2-Dehydro-3-deoxy-D-gluconate 6-phosphate + H2O  (cytosol)
   Genes: 903894.3.3235_2.peg

10. beta-D-Glucose:quinone 1-oxoreductase (menaquinone)
   beta D-glucose + Menaquinone 8 ⇌ Gluconolactone + Menaquinol 8  (cytosol)
   Genes: 903894.3.1358_17.peg

11. beta-D-Glucose:quinone 1-oxoreductase (ubiquinone), irreversible
   beta D-glucose + Ubiquinone-8 → Gluconolactone + Ubiquinol-8  (cytosol)
   Genes: 903894.3.1358_17.peg

12. Phosphopentomutase, EC 5.4.2.-, 5.4.2.2, 5.4.2.7
   alpha-D-Ribose 1-phosphate ⇌ alpha-D-Ribose 5-phosphate  (cytosol)

13. Phosphoribosylpyrophosphate Synthetase, EC 2.7.6.1
   ATP + alpha-D-Ribose 5-phosphate ⇌ AMP + H+ + 5-Phospho-alpha-D-ribose 1-diphosphate  (cytosol)
   Genes: ACIN5189_RS09190 or ACIN5189_RS22075

14. Ribose-5-Phosphate Isomerase, EC 5.3.1.6
   alpha-D-Ribose 5-phosphate ⇌ D-ribulose 5-phosphate(2-)  (cytosol)
   Genes: 903894.3.1076_39.peg

15. Ribulose 5-Phosphate 3-Epimerase, EC 5.1.3.1
   D-ribulose 5-phosphate(2-) ⇌ D-xylulose 5-phosphate(2-)  (cytosol)
   Genes: ACIN5189_RS21370

16. Ribokinase, EC 2.7.1.15
   ATP + D-ribose → ADP + H+ + alpha-D-Ribose 5-phosphate  (cytosol)
   Genes: ACIN5189_RS09995

Genes: ACIN5189_RS09995, 903894.3.3236_1.peg, 903894.3.3235_2.peg, ACIN5189_RS07815, ACIN5189_RS20565, 903894.3.1358_17.peg, ACIN5189_RS09190, ACIN5189_RS22075, ACIN5189_RS21370, 903894.3.1076_39.peg, 903894.3.2201_41.peg, 903894.3.3670_44.peg, 903894.3.3671_43.peg, 903894.3.604_42.peg

Subsystem: Pentose phosphate pathway